MegaModel for ASV00011 from 11 GCFs (ModelSEED/ProjectNotebooks): genome-scale metabolic model of an organism or community that the file does not name
File ASV00011;seqs=3029063;samples=663.xml in the GitHub repository ModelSEED/ProjectNotebooks.

The model has 1210 reactions, 1051 metabolites and 755 genes. Metabolites by compartment: cytosol 915, extracellular space 136.
The model file names no subsystems; reactions are grouped by the subsystem or pathway that their identifiers have in BiGG, VMH, KEGG or MetaCyc, so a group may be only a fragment of its pathway.

Subsystems (reactions, genes):
- Exchange/demand reaction: 150, 116
- Glycerophospholipid metabolism: 149, 12
- Cofactor and Prosthetic Group Biosynthesis: 82, 52
- Transport, extracellular: 79, 52
- Fatty acid synthesis: 76, 5
- Transport: 62, 90
- Nucleotide Salvage Pathway: 56, 29
- Cell Envelope Biosynthesis: 50, 21
- Alternate Carbon Metabolism: 42, 43
- Cell wall biosynthesis: 38, 13
- Arginine and proline metabolism: 24, 20
- Glycolysis / Gluconeogenesis: 23, 34
- Purine and Pyrimidine Biosynthesis: 19, 24
- Valine, leucine, and isoleucine metabolism: 18, 13
- Tyrosine, Tryptophan, and Phenylalanine Metabolism: 18, 27
- Nucleotide interconversion: 15, 8
- Peptide metabolism: 15, 2
- Pentose phosphate pathway: 15, 15
- Oxidative Phosphorylation: 14, 16
- Reactions with no subsystem: 12, 13
- Folate Metabolism: 12, 11
- Pyrimidine synthesis: 12, 2
- Methionine and cysteine metabolism: 11, 12
- Pyruvate metabolism: 11, 16
- Histidine metabolism: 11, 11
- Membrane Lipid Metabolism: 10, 4
- Methionine Metabolism: 8, 9
- Starch and sucrose metabolism: 8, 9
- Lysine metabolism: 6, 5
- Alanine and Aspartate Metabolism: 6, 10
- Ubiquinone and other terpenoid-quinone biosynthesis: 5, 2
- Citric Acid Cycle: 5, 4
- Threonine and Lysine Metabolism: 5, 6
- Butanoate metabolism: 4, 7
- Cysteine Metabolism: 4, 6
- Drug metabolism: 4, 5
- Glutamate metabolism: 4, 8
- Peptidoglycan Metabolism: 4, 3
- NAD Metabolism: 4, 4
- TETRAHYDROBIOPTERIN METABOLISM: 4, 3
- Amino Acid Metabolism: 3, 5
- Nucleotide Metabolism: 3, 4
- Glycine, serine, alanine, and threonine metabolism: 3, 4
- Glyoxylate and dicarboxylate metabolism: 3, 2
- Squalene and cholesterol synthesis: 3, 3
- Cholesterol metabolism: 3, 4
- Galactose metabolism: 3, 4
- Terpenoid backbone biosynthesis: 3, 3
- Glycine and Serine Metabolism: 3, 3
- Valine, leucine and isoleucine degradation: 3, 1
- COA SYNTHESIS: 3, 3
- Aminosugar metabolism: 3, 3
- Energy Production and Conversion: 2, 8
- Pentose and glucuronate interconversions: 2, 3
- Aminosugars metabolism: 2, 3
- Phenylalanine, tyrosine and tryptophan biosynthesis: 2, 3
- Nitrogen metabolism: 2, 2
- Plant polysaccharide degradation: 2, 0
- Pyrimidine metabolism: 2, 2
- Folate biosynthesis: 2, 2
- Pyrimidine catabolism: 2, 3
- Riboflavin metabolism: 2, 2
- Fructose and mannose metabolism: 2, 2
- Teichoic acid biosynthesis: 2, 4
- Purine synthesis: 2, 2
- Methylglyoxal Metabolism: 2, 2
- Anaplerotic Reactions: 2, 3
- Inositol phosphate metabolism: 2, 1
- Cofactor biosynthesis: Thiamine (B1): 2, 2
- Thiamine metabolism: 2, 2
- Citrate cycle (TCA cycle): 2, 1
- Benzoate degradation: 1, 1
- Aminobenzoate degradation: 1, 1
- Purine catabolism: 1, 2
- Propanoate metabolism: 1, 1
- Carbohydrate Metabolism: 1, 2
- UREA CYCLE: 1, 1
- ATP-driven transport: 1, 1
- Respiration: 1, 5
- Biotin metabolism: 1, 3
- Transport, Inner Membrane: 1, 7
- Redox Metabolism: 1, 2
- Purine metabolism: 1, 2
- Coenzymes and prosthetic groups: 1, 0
- Vitamins and Cofactor Biosynthesis: 1, 1
- Tetrahydrobiopterin: 1, 2
- Fatty acid activation: 1, 1
- Heme synthesis: 1, 1
- Porphyrin and chlorophyll metabolism: 1, 3
- N-Glycan biosynthesis: 1, 1
- Glutathione metabolism: 1, 0
- Peptidoglycan biosynthesis: 1, 1
- Putative Transporters: 1, 1
- Alternate Carbon and Nitrogen source, Dipeptide Metabolism: 1, 2
- Lipopolysaccharide Biosynthesis / Recycling: 1, 1
- Selenoamino acid metabolism: 1, 1
- Amino acids and related molecules: 1, 1
- Phenylalanine metabolism: 1, 7
- Oxidoreduction of electron transfer metabolites: 1, 1
- Nucleotides and nucleic acids: 1, 1
- Nicotinate and nicotinamide metabolism: 1, 1
- Vitamin B2 metabolism: 1, 1
- Gluconeogenesis: 1, 1
- CoA Biosynthesis: 1, 1
- Vitamin B6 metabolism: 1, 0
- LIPOATE METABOLISM: 1, 1
- PEP-dependent transporter: 1, 1
- ROS Detoxification: 1, 1
- Lipopolysaccharide biosynthesis: 1, 1
- Cofactor and Prosthetic Group Metabolism: 1, 1
- Sulfur metabolism: 1, 2
- Tryptophan metabolism: 1, 2